TCA cycle in an organism or community that the file does not name
Subsystem of Halomonas_RASTV3 (EnuhBlaise/Halomonas-elongata-Genome-Scale-Model), a genome-scale metabolic model of an organism or community that the file does not name. It holds 3 reactions and 4 genes.
The model file names no subsystems; reactions are grouped by the subsystem or pathway that their identifiers have in BiGG, VMH, KEGG or MetaCyc, so a group may be only a fragment of its pathway.

1. Pyruvate carboxylase, EC 6.4.1.1
   ATP + Bicarbonate + Pyruvate → ADP + H+ + Oxaloacetate + Phosphate  (cytosol)
   Genes: fig_6666666_879901_peg_124

2. Pyruvate dehydrogenase (dihydrolipoamide dehydrogenase) reversible, EC 1.8.1.4
   Nicotinamide adenine dinucleotide + Dihydrolipoamide → H+ + Nicotinamide adenine dinucleotide - reduced + Lipoamide  (cytosol)
   Genes: fig_6666666_879901_peg_3523 or fig_6666666_879901_peg_3573

3. Oxoglutarate dehydrogenase (lipoamide), EC 1.2.4.2
   2-Oxoglutarate + H+ + Lipoamide ⇌ CO2 + S Succinyldihydrolipoamide  (cytosol)
   Genes: fig_6666666_879901_peg_3521